1009464.3 (emmamglass/Gardnerella_Pangenome): Galactose metabolism
Organism: Gardnerella vaginalis HMP9231
8 reactions and 19 genes.
The model file names no subsystems; reactions are grouped by the subsystem or pathway that their identifiers have in BiGG, VMH, KEGG or MetaCyc, so a group may be only a fragment of its pathway.
Gene identifiers with a prefix, such as gvh:HMPREF9231_0364, appear to be sequence matches in KEGG and can belong to other species.

1. 4-epimerase (rxn38829_c), EC 5.1.3.2
   UDP-glucose <-> UDP-galactose  (cytosol)
   Genes: gvh:HMPREF9231_0364 or con:TQ29_09885

2. UDP-D-galactopyranose furanomutase (rxn00358_c), EC 5.4.99.9
   UDP-galactose <-> UDP-D-galacto-1,4-furanose  (cytosol)
   Genes: lacy:A4V08_23345 or gvg:HMPREF0421_20414

3. UDPglucose:alpha-D-galactose-1-phosphate uridylyltransferase (rxn00701_c), EC 2.7.7.12
   D-Galactose 1-phosphate + UDP-glucose <-> UDP-galactose + Glucose-1-phosphate  (cytosol)
   Genes: gvh:HMPREF9231_0439 or gvh:HMPREF9231_0356

4. Lactose galactohydrolase (rxn35560_c), EC 3.2.1.108
   beta-Lactose + H2O <-> beta D-Galactose + ALPHA-D-GLUCOSE  (cytosol)
   Genes: gvg:HMPREF0421_21246 or gvh:HMPREF9231_0275 or bbp:BBPR_0482 or alus:STSP2_02529 or gvh:HMPREF9231_1385 or lrs:PX52LOC_03356

5. Sucrose Alpha-Glucohydrolase (rxn33488_c), EC 3.2.1.10, 3.2.1.20, 3.2.1.26
   Sucrose + H2O <-> D-Fructose + ALPHA-D-GLUCOSE  (cytosol)
   Genes: ane:AN27039_2097 or riv:Riv7116_2068 or gvh:HMPREF9231_0082 or bfr:BF1397

6. Galactan Galactohydrolase (rxn07043_c), EC 3.2.1.145, 3.2.1.23
   H2O -> beta D-Galactose  (cytosol)
   Genes: bbp:BBPR_0482 or alus:STSP2_02529 or gvh:HMPREF9231_1385 or lrs:PX52LOC_03356 or arh:AHiyo8_44430

7. Protein-N(pai)-phosphohistidine:sugar N(pai)-phosphotransferase (rxn15459_c), EC 2.7.1.69
   beta-Lactose + Protein N-pros-phosphohistidine <-> Lactose-6-phosphate + Protein histidine  (cytosol)
   Genes: erm:EYR00_14535

8. ATP:D-galactose 1-phosphotransferase (rxn34770_c), EC 2.7.1.6
   ATP + Galactose <-> ADP + H+ + D-Galactose 1-phosphate  (cytosol)
   Genes: gvh:HMPREF9231_0357